Isoleucine Biosynthesis (SMP0399822)

Organism: Pseudomonas monteilii NBRC 103158 = DSM 14164
Category: Metabolite Pathway / Metabolic
Propagated by homology from SMP0000838

Description
Isoleucine biosynthesis begins with L-threonine from the threonine biosynthesis pathway. L-threonine interacts with threonine dehydratase biosynthetic releasing water, a hydrogen ion and (2Z)-2-aminobut-2-enoate. The latter is isomerized into a 2-iminobutanoate which interacts with water and a hydrogen ion spontaneously, resulting in the release of ammonium and 2-ketobutyric acid. 2-ketobutyric acid reacts with pyruvic acid and hydrogen ions through an acetohydroxybutanoate synthase / acetolactate synthase 2 resulting in carbon dioxide and (S)-2-Aceto-2-hydroxybutanoic acid. (S)-2-Aceto-2-hydroxybutanoic acid is reduced by an NADPH driven acetohydroxy acid isomeroreductase releasing NADP and acetohydroxy acid isomeroreductase. The latter compound is dehydrated by a dihydroxy acid dehydratase resulting in 3-methyl-2-oxovaleric acid. This compound reacts in a reversible reaction with L-glutamic acid through a Branched-chain-amino-acid aminotransferase resulting in oxoglutaric acid and L-isoleucine. L-isoleucine can also be transported into the cytoplasm through two different methods: a branched chain amino acid ABC transporter or a branched chain amino acid transporter BrnQy.